Gut microbiome atlas model msp_0074: Biotin metabolism
Organism: Roseburia sp. CAG:100 / Lachnospiraceae bacterium CIM:MAG 54 (metagenomic species pangenome msp_0074)
3 reactions.
The model file names no subsystems; reactions are grouped by the subsystem or pathway that their identifiers have in BiGG, VMH, KEGG or MetaCyc, so a group may be only a fragment of its pathway.

1. Biotin:CoA ligase (AMP-forming) (rxn00792), EC 6.2.1.11, 6.3.4.9, 6.3.4.10, 6.3.4.11, 6.3.4.15
   PPi + Biotinyl-5-AMP => ATP + H+ + BIOT  (cytosol)

2. S-Adenosyl-L-methionine:8-amino-7-oxononanoate aminotransferase (rxn02312), EC 2.6.1.62
   7-8-Diaminononanoate + S-Adenosyl-4-methylthio-2-oxobutanoate => S-Adenosyl-L-methionine + 8-Amino-7-oxononanoate  (cytosol)

3. Biotinyl-5'-AMP:apo-[carboxylase] ligase (AMP-forming) (rxn06864), EC 6.3.4.9, 6.3.4.10, 6.3.4.11, 6.3.4.15
   Biotinyl-5-AMP + Apo-[carboxylase] => AMP + Holo-[carboxylase]  (cytosol)